One subsystem of Psychrobacter_sp_S10_bc08_testmultiplegenomes (TheMEMOLab/SalmonMicrobialGenomeAtlas_SMGA), a genome-scale metabolic model of an organism or community that the file does not name: 10 reactions and 7 genes.

1. Erythronate 4-phosphate (4per) dehydrogenase, EC 1.1.1.290
   4-Phospho-D-erythronate + NAD+ <=> H+ + NADH + 2-Oxo-3-hydroxy-4-phosphobutanoate  (cytosol)
   Genes: Psychrobacter_sp._S10_bc08__testmultiplegenomes.RAST.CDS.459

2. O-Phospho-4-hydroxy-L-threonine:2-oxoglutarate aminotransferase, EC 2.6.1.52
   L-glutamate + 2-Oxo-3-hydroxy-4-phosphobutanoate <=> 2-Oxoglutarate + O-Phospho-4-hydroxy-L-threonine  (cytosol)
   Genes: Psychrobacter_sp._S10_bc08__testmultiplegenomes.RAST.CDS.2171

3. 4-Hydroxy-L-threonine synthase, EC 4.2.3, 4.2.3.1
   H2O + O-Phospho-4-hydroxy-L-threonine => 4-Hydroxy-L-threonine + phosphate  (cytosol)
   Genes: Psychrobacter_sp._S10_bc08__testmultiplegenomes.RAST.CDS.827

4. NAD-dependent threonine 4-phosphate dehydrogenase
   NAD+ + O-Phospho-4-hydroxy-L-threonine <=> 2-Amino-3-oxo-4-phosphonooxybutyrate + H+ + NADH  (cytosol)
   Genes: Psychrobacter_sp._S10_bc08__testmultiplegenomes.RAST.CDS.2142

5. 4-(phosphonooxy)threonine:NAD oxidoreductase
   NAD+ + O-Phospho-4-hydroxy-L-threonine <=> 3-Amino-2-oxopropyl phosphate + CO2 + NADH  (cytosol)
   Genes: Psychrobacter_sp._S10_bc08__testmultiplegenomes.RAST.CDS.2142

6. pyridoxine 5-phosphate synthase
   3-Amino-2-oxopropyl phosphate + 1-deoxy-D-xylulose 5-phosphate => 2 H2O + H+ + Pyridoxine 5-phosphate + phosphate  (cytosol)
   Genes: Psychrobacter_sp._S10_bc08__testmultiplegenomes.RAST.CDS.556

7. Pyridoxine 5-Phosphate Oxidase
   O2 + Pyridoxine 5-phosphate => Hydrogen peroxide + Pyridoxal 5-phosphate  (cytosol)
   Genes: Psychrobacter_sp._S10_bc08__testmultiplegenomes.RAST.CDS.2058 or Psychrobacter_sp._S10_bc08__testmultiplegenomes.RAST.CDS.562

8. pyridoxine 5-phosphate oxidase (anaerboic
   NAD+ + Pyridoxine 5-phosphate => H+ + NADH + Pyridoxal 5-phosphate  (cytosol)

9. Pyridoxine biosynthesis glutamine amidotransferase
   Glyceraldehyde 3-phosphate + L-glutamine + D-ribulose 5-phosphate(2-) => L-glutamate + 3 H2O + H+ + phosphate + Pyridoxal 5-phosphate  (cytosol)

10. Pyridoxamine 5-Phosphate Oxidase
   H2O + O2 + Pyridoxamine 5-phosphate => Hydrogen peroxide + Ammonium + Pyridoxal 5-phosphate  (cytosol)
   Genes: Psychrobacter_sp._S10_bc08__testmultiplegenomes.RAST.CDS.2058 or Psychrobacter_sp._S10_bc08__testmultiplegenomes.RAST.CDS.562

Subsystem: Vitamin B6 metabolism